One subsystem of CL_bin_8_pep (JianfengLiu1/Biohydrogen_GEMs_iMeta), a genome-scale metabolic model of an organism or community that the file does not name: 15 reactions and 9 genes.
The model file names no subsystems; reactions are grouped by the subsystem or pathway that their identifiers have in BiGG, VMH, KEGG or MetaCyc, so a group may be only a fragment of its pathway.

1. Isoleucine transaminase, EC 2.6.1.42
   2-Oxoglutarate + L-Isoleucine <=> (S)-3-Methyl-2-oxopentanoate + L-Glutamate  (cytosol)
   Genes: CL_bin_8_GM001295

2. Leucine transaminase, EC 2.6.1.42, 2.6.1.6, 2.6.1.67
   2-Oxoglutarate + L-Leucine <=> 4-Methyl-2-oxopentanoate + L-Glutamate  (cytosol)
   Genes: CL_bin_8_GM001295

3. Valine transaminase, EC 2.6.1.42, 2.6.1.6
   2-Oxoglutarate + L-Valine <=> 3-Methyl-2-oxobutanoate + L-Glutamate  (cytosol)
   Genes: CL_bin_8_GM001295

4. 2-isopropylmalate synthase, EC 2.3.3.13
   3-Methyl-2-oxobutanoate + Acetyl-CoA + H2O => 3-Carboxy-3-hydroxy-4-methylpentanoate + CoA + H+  (cytosol)
   Genes: CL_bin_8_GM000657 or CL_bin_8_GM000929

5. 2-isopropylmalate hydratase, EC 4.2.1.33
   2-Isopropylmaleate + H2O <=> 3-Carboxy-3-hydroxy-4-methylpentanoate  (cytosol)
   Genes: (CL_bin_8_GM000658 and CL_bin_8_GM000659) or (CL_bin_8_GM000658 and CL_bin_8_GM000942) or (CL_bin_8_GM000659 and CL_bin_8_GM000942) or (CL_bin_8_GM000659 and CL_bin_8_GM000943)

6. Valine-pyruvate aminotransferase, EC 2.6.1.66
   3-Methyl-2-oxobutanoate + L-Alanine <=> Pyruvate + L-Valine  (cytosol)
   Genes: CL_bin_8_GM000599

7. Acetolactate synthase, EC 2.2.1.6
   H+ + 2 Pyruvate => (S)-2-Acetolactate + CO2  (cytosol)

8. Ketol-acid reductoisomerase (2,3-dihydroxy-3-methylbutanoate), EC 1.1.1.383, 1.1.1.86
   (R)-2,3-Dihydroxy-3-methylbutanoate + NADP+ <=> (S)-2-Acetolactate + H+ + NADPH  (cytosol)

9. 2-aceto-2-hydroxybutanoate synthase, EC 2.2.1.6
   2-Oxobutanoate + H+ + Pyruvate => (S)-2-Aceto-2-hydroxybutanoate + CO2  (cytosol)

10. Ketol-acid reductoisomerase (2-Acetolactate), EC 1.1.1.86
   (S)-2-Aceto-2-hydroxybutanoate + H+ + NADPH <=> (R)-2,3-Dihydroxy-3-methylpentanoate + NADP+  (cytosol)

11. Dihydroxy-acid dehydratase (2,3-dihydroxy-3-methylpentanoate), EC 4.2.1.9
   (R)-2,3-Dihydroxy-3-methylpentanoate => (S)-3-Methyl-2-oxopentanoate + H2O  (cytosol)

12. 3-isopropylmalate dehydrogenase, EC 1.1.1.85
   3-Carboxy-2-hydroxy-4-methylpentanoate + NAD+ => 3-Carboxy-4-methyl-2-oxopentanoate + H+ + NADH  (cytosol)
   Genes: CL_bin_8_GM000660

13. 2-Oxo-4-methyl-3-carboxypentanoate decarboxylation, EC 1.1.1.85
   3-Carboxy-4-methyl-2-oxopentanoate + H+ => 4-Methyl-2-oxopentanoate + CO2  (cytosol)
   Genes: none (spontaneous)

14. 3-isopropylmalate dehydratase, EC 4.2.1.33
   3-Carboxy-2-hydroxy-4-methylpentanoate <=> 2-Isopropylmaleate + H2O  (cytosol)
   Genes: (CL_bin_8_GM000658 and CL_bin_8_GM000659) or (CL_bin_8_GM000658 and CL_bin_8_GM000942) or (CL_bin_8_GM000659 and CL_bin_8_GM000942) or (CL_bin_8_GM000659 and CL_bin_8_GM000943)

15. Dihydroxy-acid dehydratase (2,3-dihydroxy-3-methylbutanoate), EC 4.2.1.9
   (R)-2,3-Dihydroxy-3-methylbutanoate => 3-Methyl-2-oxobutanoate + H2O  (cytosol)

Genes: CL_bin_8_GM001295, CL_bin_8_GM000660, CL_bin_8_GM000658, CL_bin_8_GM000659, CL_bin_8_GM000942, CL_bin_8_GM000943, CL_bin_8_GM000657, CL_bin_8_GM000929, CL_bin_8_GM000599

Subsystem: Valine, leucine, and isoleucine metabolism